AGORA2 Escherichia coli P0302308 12: genome-scale metabolic model of Escherichia coli P0302308 12 (version 2.01)
AGORA2 reconstructs the metabolism of human-associated microbes: drafts from KBase/ModelSEED refined with the DEMETER pipeline (Heinken et al. 2023, PMID 36658342).

The model has 3184 reactions, 2595 metabolites and 922 genes. Metabolites by compartment: cytosol 1491, extracellular space 552, periplasm 552.

Subsystems (reactions, genes):
- Transport, periplasmatic: 1139, 0
- Exchange/demand reaction: 574, 105
- Glycerophospholipid metabolism: 190, 28
- Drug metabolism: 185, 4
- Fatty acid synthesis: 127, 10
- Nucleotide interconversion: 73, 46
- Reactions with no subsystem: 38, 12
- Cell wall biosynthesis: 36, 23
- Arginine and proline metabolism: 35, 30
- Glycolysis/gluconeogenesis: 33, 45
- Valine, leucine, and isoleucine metabolism: 30, 30
- Lipopolysaccharide biosynthesis: 30, 22
- Ubiquinone and other terpenoid-quinone biosynthesis: 28, 17
- Pentose phosphate pathway: 28, 23
- Phenylalanine metabolism: 27, 27
- Citric acid cycle: 25, 33
- Pyruvate metabolism: 24, 39
- Folate metabolism: 24, 20
- Pyrimidine synthesis: 23, 17
- Glycine, serine, alanine, and threonine metabolism: 22, 27
- Vitamin B12 metabolism: 21, 13
- Methionine and cysteine metabolism: 20, 21
- Starch and sucrose metabolism: 20, 14
- Peptide metabolism: 18, 9
- NAD metabolism: 18, 16
- Fructose and mannose metabolism: 18, 16
- Pentose and glucuronate interconversions: 17, 17
- Biotin metabolism: 17, 9
- Glyoxylate and dicarboxylate metabolism: 17, 26
- Terpenoid backbone biosynthesis: 16, 9
- Lysine metabolism: 15, 12
- Purine catabolism: 15, 16
- Thiamine metabolism: 14, 14
- Vitamin B2 metabolism: 14, 13
- Vitamin B6 metabolism: 13, 13
- Aminosugar metabolism: 13, 13
- Purine synthesis: 13, 12
- Propanoate metabolism: 12, 17
- CoA synthesis: 12, 10
- Histidine metabolism: 12, 9
- Pyrimidine catabolism: 12, 7
- Glutamate metabolism: 11, 18
- Tryptophan metabolism: 11, 12
- Galactose metabolism: 11, 12
- Butanoate metabolism: 10, 9
- Fatty acid oxidation: 10, 7
- Alanine and aspartate metabolism: 10, 12
- Heme synthesis: 9, 8
- Glutathione metabolism: 8, 14
- Sulfur metabolism: 8, 10
- Tyrosine metabolism: 7, 8
- Urea cycle: 7, 10
- Ascorbate and aldarate metabolism: 6, 4
- Nitrogen metabolism: 6, 3
- Unassigned: 5, 3
- Nucleotide salvage pathway: 4, 4
- Others: 4, 4
- Cholesterol metabolism: 4, 3
- Bile acid metabolism: 3, 0
- Tetrahydrobiopterin metabolism: 3, 2
- Plant polysaccharide degradation: 3, 1
- Inositol phosphate metabolism: 3, 1
- ROS detoxification: 3, 6
- Aminobenzoate degradation: 2, 2
- Beta-alanine metabolism: 2, 2
- Biosynthesis of siderophore group nonribosomal peptides: 2, 2
- Nucleotide sugar metabolism: 2, 5
- tRNA Charging: 2, 2
- Carbon fixation pathways in prokaryotes: 1, 2
- Benzoate degradation: 1, 0
- Transport, extracellular: 1, 0
- Heparan sulfate degradation: 1, 1
- Miscellaneous: 1, 2
- Squalene and cholesterol synthesis: 1, 1
- Oxidative phosphorylation: 1, 1
- Lipoate metabolism: 1, 2
- Selenoamino acid metabolism: 1, 1
- Naphthalene degradation: 1, 1